Lactobacillus salivarius strain KLA006 (Tjmoutinho/Lactobacillus): Methane metabolism
Organism: Ligilactobacillus salivarius
3 reactions and 6 genes.
The model file names no subsystems; reactions are grouped by the subsystem or pathway that their identifiers have in BiGG, VMH, KEGG or MetaCyc, so a group may be only a fragment of its pathway.

reaction | equation | compartment | EC | gene rule | PMID
ATP:D-fructose-6-phosphate 1-phosphotransferase | ATP + D-fructose-6-phosphate ⇌ ADP + H+ + D-fructose-1,6-bisphosphate | cytosol | 2.7.1.11 | 1624__SBML_DOTWSBML_DOT__peg_._1032 or (1624__SBML_DOTWSBML_DOT__peg_._1497 or 1624__SBML_DOTWSBML_DOT__peg_._2095 or 1624__SBML_DOTWSBML_DOT__peg_._291) | -
D-Fructose-1,6-bisphosphate 1-phosphohydrolase | H2O + D-fructose-1,6-bisphosphate → Phosphate + D-fructose-6-phosphate | cytosol | 3.1.3.11 | 1624__SBML_DOTWSBML_DOT__peg_._1578 | -
D-fructose-1,6-bisphosphate D-glyceraldehyde-3-phosphate-lyase (glycerone-phosphate-forming) | D-fructose-1,6-bisphosphate ⇌ Glycerone-phosphate + Glyceraldehyde3-phosphate | cytosol | 4.1.2.13 | 1624__SBML_DOTWSBML_DOT__peg_._872 | -

Genes: 1624__SBML_DOTWSBML_DOT__peg_._1032, 1624__SBML_DOTWSBML_DOT__peg_._1497, 1624__SBML_DOTWSBML_DOT__peg_._2095, 1624__SBML_DOTWSBML_DOT__peg_._291, 1624__SBML_DOTWSBML_DOT__peg_._1578, 1624__SBML_DOTWSBML_DOT__peg_._872